Path2Models BMID000000142765: Lysine biosynthesis
Organism: Corynebacterium halotolerans YIM 70093 = DSM 44683
16 reactions and 15 genes.
The model assigns no subsystems; reactions are grouped by the KEGG pathway of their KEGG reaction, so a group may be only a fragment of its pathway. Arrows are two-way because the pipeline did not curate directions.

- ATP + L-aspartate(1-) ⇌ 4-phosphonato-L-aspartic acid(2-) + ADP in the intracellular. ATP:L-aspartate 4-phosphotransferase (EC 2.7.2.4), encoded by A605_01565. KEGG R00480.
- H(+) + 4-phosphonato-L-aspartic acid(2-) + NADPH ⇌ L-aspartate 4-semialdehyde + NADP(+) + phosphate in the intracellular. L-Aspartate-4-semialdehyde:NADP+ oxidoreductase (phosphorylating) (EC 1.2.1.11), encoded by A605_01575. KEGG R02291.
- H(+) + NADH(2-) + L-aspartate 4-semialdehyde ⇌ L-homoserine zwitterion + NAD(+) in the intracellular. L-Homoserine:NAD+ oxidoreductase (EC 1.1.1.3), encoded by A605_06015. KEGG R01773.
- H(+) + L-aspartate 4-semialdehyde + NADPH ⇌ L-homoserine zwitterion + NADP(+) in the intracellular. L-homoserine:NADP+ oxidoreductase (EC 1.1.1.3), encoded by A605_06015. KEGG R01775.
- H(+) + NADPH + (S)-2,3-dihydrodipicolinate ⇌ (S)-2,3,4,5-tetrahydrodipicolinate(2-) + NADP(+) in the intracellular. 2,3,4,5-Tetrahydrodipicolinate:NADP+ oxidoreductase (EC 1.3.1.26), encoded by A605_08555. KEGG R04199.
- H2O + NADP(+) + meso-2,6-diaminopimelic acid dizwitterion ⇌ H(+) + NH4(+) + (S)-2-amino-6-oxopimelate + NADPH in the intracellular. meso-2,6-diaminoheptanedioate:NADP+ oxidoreductase (deaminating) (EC 1.4.1.16), encoded by A605_12020. KEGG R02755.
- H(+) + NADH(2-) + (S)-2,3-dihydrodipicolinate ⇌ (S)-2,3,4,5-tetrahydrodipicolinate(2-) + NAD(+) in the intracellular. 2,3,4,5-Tetrahydrodipicolinate:NAD+ oxidoreductase (EC 1.3.1.26), encoded by A605_08555. KEGG R04198.
- H2O + (S)-2,3,4,5-tetrahydrodipicolinate(2-) + succinyl-CoA(5-) ⇌ CoA + L-2-succinylamino-6-oxoheptanedioate(3-) in the intracellular. Succinyl-CoA:2,3,4,5-tetrahydropyridine-2,6-dicarboxylate N-succinyltransferase (EC 2.3.1.117), encoded by A605_05605 or A605_05615. KEGG R04365.
- L-2-succinylamino-6-oxoheptanedioate(3-) + L-glutamate ⇌ N-(3-carboxylatopropionyl)-LL-2,6-diaminopimelate(2-) + 2-oxoglutarate in the intracellular. N-Succinyl-L-2,6-diaminoheptanedioate:2-oxoglutarate amino-transferase (EC 2.6.1.17), encoded by A605_04010. KEGG R04475.
- succinate(2-) + (2S,6S)-2,6-diaminopimelic acid dizwitterion ⇌ N-(3-carboxylatopropionyl)-LL-2,6-diaminopimelate(2-) + H2O in the intracellular. N-Succinyl-LL-2,6-diaminoheptanedioate amidohydrolase (EC 3.5.1.18), encoded by A605_05620. KEGG R02734.
- pyruvate + L-aspartate 4-semialdehyde ⇌ H(+) + H2O + (4S)-4-hydroxy-2,3,4,5-tetrahydro-(2S)-dipicolinate in the intracellular. L-aspartate-4-semialdehyde hydro-lyase [adding pyruvate and cyclizing; (2S,4S)-4-hydroxy-2,3,4,5-tetrahydrodipicolinate-forming] (EC 4.3.3.-, 4.3.3.7), encoded by A605_08545. KEGG R10147.
- H(+) + UDP-N-acetylmuramoyl-L-alanyl-D-glutamyl-6-carboxy-L-lysyl-D-alanyl-D-alanine + ADP + phosphate ⇌ UDP-N-acetylmuramoyl-L-alanyl-D-gamma-glutamyl-meso-2,6-diaminoheptanedioate(4-) + ATP + D-alanyl-D-alanine in the intracellular. UDP-N-acetylmuramoyl-L-alanyl-D-glutamyl-meso-2,6-diaminoheptanedioate:D-alanyl-D-alanine ligase(ADP-forming) (EC 6.3.2.10, 6.3.2.15), encoded by A605_09480. KEGG R04617.
- H(+) + UDP-N-acetylmuramoyl-L-alanyl-D-gamma-glutamyl-meso-2,6-diaminoheptanedioate(4-) + ADP + phosphate ⇌ ATP + meso-2,6-diaminopimelic acid dizwitterion + UDP-N-acetylmuramoyl-L-alanyl-D-glutamate(4-) in the intracellular. UDP-N-acetylmuramoyl-L-alanyl-D-glutamate:(L)-meso-2,6-diaminoheptanedioate gamma-ligase (ADP-forming) (EC 6.3.2.13), encoded by A605_09485. KEGG R02788.
- (2S,6S)-2,6-diaminopimelic acid dizwitterion ⇌ meso-2,6-diaminopimelic acid dizwitterion in the intracellular. LL-2,6-Diaminoheptanedioate 2-epimerase (EC 5.1.1.7), encoded by A605_08415. KEGG R02735.
- H(+) + meso-2,6-diaminopimelic acid dizwitterion ⇌ CO(2) + L-lysinium(1+) in the intracellular. meso-2,6-diaminoheptanedioate carboxy-lyase (L-lysine-forming) (EC 4.1.1.20), encoded by A605_06005. KEGG R00451.
- H2O + but-1-ene-1,2,4-tricarboxylate ⇌ (2R)-homocitrate in the intracellular. 2-Hydroxybutane-1,2,4-tricarboxylate hydro-lyase (EC 4.2.1.114, 4.2.1.36, 4.2.1.79), encoded by A605_07515. KEGG R03444.

Genes: A605_01565, A605_01575, A605_06015, A605_09480, A605_08545, A605_08555, A605_12020, A605_05605, A605_05615, A605_04010, A605_05620, A605_08415, A605_06005, A605_09485, A605_07515